One subsystem of iJO1366_Atsumi2008 (zakandrewking/hindsight), a genome-scale metabolic model of Escherichia coli str. K-12 substr. MG1655: 71 reactions and 56 genes.

reaction | equation | compartment | EC | gene rule | PMID
Enterobacterial common antigen transferase (flippase, cytoplasm to periplasm) | Undecaprenyl-diphospho N-acetylglucosamine-N-acetylmannosaminuronate-N-acetamido-4,6-dideoxy-D-galactose [cytosol] → Undecaprenyl-diphospho N-acetylglucosamine-N-acetylmannosaminuronate-N-acetamido-4,6-dideoxy-D-galactose [periplasm] | several | - | wzxE [b3792] | -
Enterobacterial common antigen polymerase (periplasm) | 2 Undecaprenyl-diphospho N-acetylglucosamine-N-acetylmannosaminuronate-N-acetamido-4,6-dideoxy-D-galactose → (enterobacterial common antigen)x2 undecaprenyl-diphosphate + Undecaprenyl diphosphate + H+ | periplasm | - | wzyE [b3793] and wzzE [b3785] | -
Enterobacterial common antigen polymerase (periplasm) | (enterobacterial common antigen)x2 undecaprenyl-diphosphate + Undecaprenyl-diphospho N-acetylglucosamine-N-acetylmannosaminuronate-N-acetamido-4,6-dideoxy-D-galactose → (enterobacterial common antigen)x3 undecaprenyl-diphosphate + Undecaprenyl diphosphate + H+ | periplasm | - | wzyE [b3793] and wzzE [b3785] | -
Enterobacterial common antigen polymerase (periplasm) | Undecaprenyl-diphospho N-acetylglucosamine-N-acetylmannosaminuronate-N-acetamido-4,6-dideoxy-D-galactose + (enterobacterial common antigen)x3 undecaprenyl-diphosphate → (enterobacterial common antigen)x4 undecaprenyl-diphosphate + Undecaprenyl diphosphate + H+ | periplasm | - | wzyE [b3793] and wzzE [b3785] | -
Enterobacterial common antigen (x4) O-antigen ligase (periplasm) | Core oligosaccharide lipid A + (enterobacterial common antigen)x4 undecaprenyl-diphosphate → Undecaprenyl diphosphate + (enterobacterial common antigen)x4 core oligosaccharide lipid A + H+ | periplasm | - | waaL [b3622] | -
Enterobacterial common antigen (x4) core oligosaccharide lipid A transport via ABC system (periplasm to extracellular) | H2O [cytosol] + ATP [cytosol] + (enterobacterial common antigen)x4 core oligosaccharide lipid A [periplasm] → (enterobacterial common antigen)x4 core oligosaccharide lipid A [extracellular space] + H+ [cytosol] + ADP [cytosol] + Phosphate [cytosol] | several | - | lptA [b3200] and lptB [b3201] and lptC [b3199] and lptF [b4261] and lptG [b4262] | -
Lipid A core kinase (periplasm) | Undecaprenyl diphosphate + Core oligosaccharide lipid A → Undecaprenyl phosphate + Core oligosaccharide lipid A diphosphate | periplasm | - | lpxT [b2174] | -
Core oligosaccharide lipid A diphosphate transport via ABC system (periplasm to extracellular) | H2O [cytosol] + Core oligosaccharide lipid A diphosphate [periplasm] + ATP [cytosol] → Core oligosaccharide lipid A diphosphate [extracellular space] + H+ [cytosol] + ADP [cytosol] + Phosphate [cytosol] | several | - | lptA [b3200] and lptB [b3201] and lptC [b3199] and lptF [b4261] and lptG [b4262] | -
Undecaprenyl phosphate transport (cytoplasm to periplasm) | Undecaprenyl phosphate [periplasm] → Undecaprenyl phosphate [cytosol] | several | - | - | -
Undecaprenyl phosphate-L-Ara4FN transferase | Uridine 5''-diphospho-{beta}-4-deoxy-4-formamido-L-arabinose + Undecaprenyl phosphate → UDP + Undecaprenyl phosphate-4-amino-4-formyl-L-arabinose | cytosol | - | arnC [b2254] | -
Undecaprenyl phosphate-L-Ara4FN formylase | H2O + Undecaprenyl phosphate-4-amino-4-formyl-L-arabinose → Formate + Undecaprenyl phosphate-4-amino-4-deoxy-L-arabinose | cytosol | - | arnD [b2256] | -
Transport (cytoplasm to periplasm) | Undecaprenyl phosphate-4-amino-4-deoxy-L-arabinose [cytosol] → Undecaprenyl phosphate-4-amino-4-deoxy-L-arabinose [periplasm] | several | - | arnE [b4544] and arnF [b2258] | -
4-amino-4-deoxy-L-arabinotransferase (LPS lipid A modification, periplasmic face of membrane)) | Core oligosaccharide lipid A + Undecaprenyl phosphate-4-amino-4-deoxy-L-arabinose → 4-Amino-4-deoxy-L-arabinose modified core oligosaccharide lipid A + Undecaprenyl phosphate | periplasm | - | arnT [b2257] | -
Arabinose modified core oligosaccharide lipid A transport via ABC system (periplasm to extracellular) | H2O [cytosol] + 4-Amino-4-deoxy-L-arabinose modified core oligosaccharide lipid A [periplasm] + ATP [cytosol] → 4-Amino-4-deoxy-L-arabinose modified core oligosaccharide lipid A [extracellular space] + H+ [cytosol] + ADP [cytosol] + Phosphate [cytosol] | several | - | lptA [b3200] and lptB [b3201] and lptC [b3199] and lptF [b4261] and lptG [b4262] | -
KDO(2)-lipid IV A transport via ABC system (periplasm to extracellular) | H2O [cytosol] + ATP [cytosol] + KDO(2)-lipid IV(A) [periplasm] → H+ [cytosol] + ADP [cytosol] + Phosphate [cytosol] + KDO(2)-lipid IV(A) [extracellular space] | several | - | lptA [b3200] and lptB [b3201] and lptC [b3199] and lptF [b4261] and lptG [b4262] | -
3-deoxy -D-manno-octulosonic -acid 8-phosphate synthase | D-Arabinose 5-phosphate + H2O + Phosphoenolpyruvate → 3-Deoxy-D-manno-octulosonate 8-phosphate + Phosphate | cytosol | 2.5.1.55 | kdsA [b1215] | -
3-deoxy-manno-octulosonate-8-phosphatase | 3-Deoxy-D-manno-octulosonate 8-phosphate + H2O → 3-Deoxy-D-manno-2-octulosonate + Phosphate | cytosol | 3.1.3.45 | kdsC [b3198] | -
3-deoxy-manno-octulosonate cytidylyltransferase | CTP + 3-Deoxy-D-manno-2-octulosonate → CMP-3-deoxy-D-manno-octulosonate + Diphosphate | cytosol | 2.7.7.38 | kdsB [b0918] | -
3-deoxy-D-manno-octulosonic acid transferase | CMP-3-deoxy-D-manno-octulosonate + 2,3,2'3'-Tetrakis(beta-hydroxymyristoyl)-D-glucosaminyl-1,6-beta-D-glucosamine 1,4'-bisphosphate → KDO-lipid IV(A) + CMP + H+ | cytosol | 2.4.99.12 | waaA [b3633] | -
3-deoxy-D-manno-octulosonic acid transferase | KDO-lipid IV(A) + CMP-3-deoxy-D-manno-octulosonate → KDO(2)-lipid IV(A) + CMP + H+ | cytosol | 2.4.99.13 | waaA [b3633] | -
Endotoxin Synthesis (lauroyl transferase) | KDO(2)-lipid IV(A) + Dodecanoyl-ACP (n-C12:0ACP) → KDO(2)-lipid IV(A) with laurate + Acyl carrier protein | cytosol | 2.3.1.241 | lpxL [b1054] | -
UDP-N-acetylglucosamine acyltransferase | UDP-N-acetyl-D-glucosamine + (R)-3-Hydroxytetradecanoyl-[acyl-carrier protein] ⇌ UDP-3-O-(3-hydroxytetradecanoyl)-N-acetylglucosamine + Acyl carrier protein | cytosol | 2.3.1.129 | acpP [b1094] and lpxA [b0181] | -
UDP-3-O-acetylglucosamine deacetylase | UDP-3-O-(3-hydroxytetradecanoyl)-N-acetylglucosamine + H2O → UDP-3-O-(3-hydroxytetradecanoyl)-D-glucosamine + Acetate | cytosol | 3.5.1.108 | lpxC [b0096] | -
UDP-3-O-(3-hydroxymyristoyl)glucosamine acyltransferase | UDP-3-O-(3-hydroxytetradecanoyl)-D-glucosamine + (R)-3-Hydroxytetradecanoyl-[acyl-carrier protein] → Acyl carrier protein + H+ + UDP-2,3-bis(3-hydroxytetradecanoyl)glucosamine | cytosol | 2.3.1.191 | lpxD [b0179] | -
Lipid A disaccaride synthase | UDP-2,3-bis(3-hydroxytetradecanoyl)glucosamine + 2,3-Bis(3-hydroxytetradecanoyl)-beta-D-glucosaminyl 1-phosphate → UDP + Lipid A Disaccharide + H+ | cytosol | 2.4.1.182 | lpxB [b0182] | -
Tetraacyldisaccharide 4'kinase | ATP + Lipid A Disaccharide → H+ + ADP + 2,3,2'3'-Tetrakis(beta-hydroxymyristoyl)-D-glucosaminyl-1,6-beta-D-glucosamine 1,4'-bisphosphate | cytosol | 2.7.1.130 | lpxK [b0915] | -
UDP-sugar hydrolase | UDP-2,3-bis(3-hydroxytetradecanoyl)glucosamine + H2O → 2 H+ + 2,3-Bis(3-hydroxytetradecanoyl)-beta-D-glucosaminyl 1-phosphate + UMP | cytosol | 3.6.1.54 | lpxH [b0524] | -
Endotoxin Synthesis (myristoyl transferase) | KDO(2)-lipid IV(A) with laurate + Myristoyl-ACP (n-C14:0ACP) → Acyl carrier protein + KDO(2)-lipid (A) | cytosol | 2.3.1.243 | lpxM [b1855] | -
Heptosyltransferase I (LPS core synthesis) | KDO(2)-lipid (A) + ADP-L-glycero-D-manno-heptose → H+ + ADP + Heptosyl-kdo2-lipidA | cytosol | 2.4 | waaC [b3621] | -
Heptosyltransferase II (LPS core synthesis) | ADP-L-glycero-D-manno-heptose + Heptosyl-kdo2-lipidA → H+ + Heptosyl-heptosyl-kdo2-lipidA + ADP | cytosol | 2 | waaF [b3620] | -
LPS heptose kinase I (LPS core synthesis) | Heptosyl-heptosyl-kdo2-lipidA + ATP → Phospho-heptosyl-heptosyl-kdo2-lipidA + ADP + H+ | cytosol | - | waaP [b3630] | -
Heptosyltransferase III (LPS core synthesis) | Phospho-heptosyl-heptosyl-kdo2-lipidA + ADP-L-glycero-D-manno-heptose → Heptosyl-phospho-heptosyl-heptosyl-kdo2-lipidA + ADP + H+ | cytosol | - | waaQ [b3632] | -
LPS heptose kinase II (LPS core synthesis) | Heptosyl-phospho-heptosyl-heptosyl-kdo2-lipidA + ATP → Phospho-heptosyl-phospho-heptosyl-heptosyl-kdo2-lipidA + ADP + H+ | cytosol | - | waaY [b3625] | -
3-deoxy-D-manno-octulosonic acid transferase III (LPS core biosynthesis) | Phospho-heptosyl-phospho-heptosyl-heptosyl-kdo2-lipidA + CMP-3-deoxy-D-manno-octulosonate → CMP + H+ + Kdo-phospho-heptosyl-phospho-heptosyl-heptosyl-kdo2-lipidA | cytosol | - | waaZ [b3624] | -
Rhamnosyltransferase I (LPS core biosynthesis) | DTDP-L-rhamnose + Kdo-phospho-heptosyl-phospho-heptosyl-heptosyl-kdo2-lipidA → Inner core oligosaccharide lipid A (E coli) + DTDP + H+ | cytosol | - | waaS [b3629] | -
Glucosyltransferase I (LPS core synthesis) | Inner core oligosaccharide lipid A (E coli) + UDPglucose → UDP + H+ + Glucosyl-inner core oligosaccharide lipid A | cytosol | - | waaG [b3631] | -
Galactosyltransferase I (LPS core synthesis) | UDPglucose + Glucosyl-inner core oligosaccharide lipid A → UDP + Galactosyl-glucosyl-inner core oligosaccharide lipid A + H+ | cytosol | - | waaB [b3628] | -
Glucosyltransferase II (LPS core synthesis) | UDPglucose + Galactosyl-glucosyl-inner core oligosaccharide lipid A → UDP + Glucosyl-galactosyl-glucosyl-inner core oligosaccharide lipid A + H+ | cytosol | - | waaO [b3627] | -
Glucosyltransferase III (LPS core synthesis) | UDPglucose + Glucosyl-galactosyl-glucosyl-inner core oligosaccharide lipid A → UDP + Glucosyl-glucosyl-galactosyl-glucosyl-inner core oligosaccharide lipid A + H+ | cytosol | - | waaJ [b3626] | -
Heptosyltransferase IV (LPS core synthesis) | Glucosyl-glucosyl-galactosyl-glucosyl-inner core oligosaccharide lipid A + ADP-L-glycero-D-manno-heptose → Core oligosaccharide lipid A + ADP + H+ | cytosol | 2.4.1.56 | waaU [b3623] | -
Core oligosaccharide lipid A transport via ABC system (periplasm) | H2O [cytosol] + ATP [cytosol] + Core oligosaccharide lipid A [cytosol] → Core oligosaccharide lipid A [periplasm] + H+ [cytosol] + ADP [cytosol] + Phosphate [cytosol] | several | - | msbA [b0914] | -
Core oligosaccharide lipid A transport via ABC system (periplasm to extracellular) | H2O [cytosol] + ATP [cytosol] + Core oligosaccharide lipid A [periplasm] → H+ [cytosol] + ADP [cytosol] + Phosphate [cytosol] + Core oligosaccharide lipid A [extracellular space] | several | - | lptA [b3200] and lptB [b3201] and lptC [b3199] and lptF [b4261] and lptG [b4262] | -
Core oligosaccharide lipid A:hexadecanoate transferase (n-C16:0) (extracellular membrane) | Hexadecanoate (n-C16:0) + H+ + Core oligosaccharide lipid A → H2O + Hepta-acylated core oligosaccharide lipid A (E. coli) | extracellular space | - | pagP [b0622] | -
O16 anitgen (x4) ligase (periplasm) | Core oligosaccharide lipid A + (O16 antigen)x4 undecaprenyl diphosphate → Undecaprenyl diphosphate + H+ + (O16 antigen)x4 core oligosaccharide lipid A | periplasm | - | waaL [b3622] | -
O16 antigen (x4) core oligosaccharide lipid A transport via ABC system (periplasm to extracellular) | H2O [cytosol] + ATP [cytosol] + (O16 antigen)x4 core oligosaccharide lipid A [periplasm] → (O16 antigen)x4 core oligosaccharide lipid A [extracellular space] + H+ [cytosol] + ADP [cytosol] + Phosphate [cytosol] | several | - | lptA [b3200] and lptB [b3201] and lptC [b3199] and lptF [b4261] and lptG [b4262] | -
Lipid A transport via ABC system (periplasm) | H2O [cytosol] + ATP [cytosol] + KDO(2)-lipid (A) [cytosol] → KDO(2)-lipid (A) [periplasm] + H+ [cytosol] + ADP [cytosol] + Phosphate [cytosol] | several | - | msbA [b0914] | -
Lipid A transport via ABC system (periplasm to extracellular) | H2O [cytosol] + ATP [cytosol] + KDO(2)-lipid (A) [periplasm] → H+ [cytosol] + ADP [cytosol] + KDO(2)-lipid (A) [extracellular space] + Phosphate [cytosol] | several | - | lptA [b3200] and lptB [b3201] and lptC [b3199] and lptF [b4261] and lptG [b4262] | -
Lipid A:hexadecanoate transferase (n-C16:0) (extracellular membrane) | KDO(2)-lipid (A) + H+ + Hexadecanoate (n-C16:0) → H2O + Hepta-acylated KDO(2)-lipid (A) | extracellular space | - | pagP [b0622] | -
Phosphoethanolamine transferase (c-C16:1) | Phosphatidylethanolamine (dihexadec-9enoyl, n-C16:1) + KDO(2)-lipid (A) → Phosphoethanolamine KDO(2)-lipid (A) + 1,2-Diacyl-sn-glycerol (dihexadec-9-enoyl, n-C16:1) | periplasm | - | eptB [b3546] | -
Phosphoethanolamine lipid A transport via ABC system (periplasm to extracellular) | H2O [cytosol] + ATP [cytosol] + Phosphoethanolamine KDO(2)-lipid (A) [periplasm] → Phosphoethanolamine KDO(2)-lipid (A) [extracellular space] + H+ [cytosol] + ADP [cytosol] + Phosphate [cytosol] | several | - | lptA [b3200] and lptB [b3201] and lptC [b3199] and lptF [b4261] and lptG [b4262] | -
Phosphoethanolamine transferase (c-C16:1) | Phosphatidylethanolamine (dioctadec-11-enoyl, n-C18:1) + KDO(2)-lipid (A) → Phosphoethanolamine KDO(2)-lipid (A) + 1,2-Diacyl-sn-glycerol (dioctadec-11-enoyl, n-C18:1) | periplasm | - | eptB [b3546] | -
Endotoxin Synthesis (palmitoleoyl ACP) | KDO(2)-lipid IV(A) + Cis-hexadec-9-enoyl-[acyl-carrier protein] (n-C16:1) → Acyl carrier protein + KDO(2)-lipid IV(A) with palmitoleoyl | cytosol | - | lpxP [b2378] | -
Endotoxin Synthesis (myristoyl transferase) | KDO(2)-lipid IV(A) with palmitoleoyl + Myristoyl-ACP (n-C14:0ACP) → Acyl carrier protein + Cold adapted KDO(2)-lipid (A) | cytosol | - | lpxM [b1855] | -
Lipid (cold) A transport via ABC system (periplasm) | H2O [cytosol] + Cold adapted KDO(2)-lipid (A) [cytosol] + ATP [cytosol] → H+ [cytosol] + ADP [cytosol] + Cold adapted KDO(2)-lipid (A) [periplasm] + Phosphate [cytosol] | several | - | msbA [b0914] | -
Cold lipid A transport via ABC system (periplasm to extracellular) | ATP [cytosol] + H2O [cytosol] + Cold adapted KDO(2)-lipid (A) [periplasm] → Cold adapted KDO(2)-lipid (A) [extracellular space] + H+ [cytosol] + ADP [cytosol] + Phosphate [cytosol] | several | - | lptA [b3200] and lptB [b3201] and lptC [b3199] and lptF [b4261] and lptG [b4262] | -
Rhamanosyl-N-acetylglucosamyl-undecaprenyl diphosphate O-acetyltransferase (LPS O16 antigen biosynthesis) | Rhamanosyl-N-acetylglucosamyl-undecaprenyl diphosphate + Acetyl-CoA → CoA + O-acetyl-rhamanosyl-N-acetylglucosamyl-undecaprenyl diphosphate | cytosol | - | wbbJ [b2033] | -
Glucosyltransferase I (LPS O16 antigen biosynthesis) | UDPglucose + O-acetyl-rhamanosyl-N-acetylglucosamyl-undecaprenyl diphosphate → Glucosyl-O-acetyl-rhamanosyl-N-acetylglucosamyl-undecaprenyl diphosphate + UDP + H+ | cytosol | - | wbbK [b2032] | -
Galactofuranosyltransferase (LPS O16 antigen biosynthesis) | Glucosyl-O-acetyl-rhamanosyl-N-acetylglucosamyl-undecaprenyl diphosphate + UDP-D-galacto-1,4-furanose → Galactofuranosyl-glucosyl-O-acetyl-rhamanosyl-N-acetylglucosamyl-undecaprenyl diphosphate + UDP + H+ | cytosol | - | wbbI [b2034] | -
Glucosyltransferase II (LPS O16 antigen biosynthesis) | Galactofuranosyl-glucosyl-O-acetyl-rhamanosyl-N-acetylglucosamyl-undecaprenyl diphosphate + UDPglucose → UDP + O16 antigen undecaprenyl diphosphate + H+ | cytosol | - | - | -
O16 antigen (flippase, cytoplasm to periplasm) | O16 antigen undecaprenyl diphosphate [cytosol] → O16 antigen undecaprenyl diphosphate [periplasm] | several | - | rfbX [b2037] | -
O16 antigen polymerase (periplasm) | 2 O16 antigen undecaprenyl diphosphate → Undecaprenyl diphosphate + (O16 antigen)x2 undecaprenyl diphosphate + H+ | periplasm | - | wbbH [b2035] and wzzB [b2027] | -
O16 antigen polymerase (periplasm) | O16 antigen undecaprenyl diphosphate + (O16 antigen)x2 undecaprenyl diphosphate → (O16 antigen)x3 undecaprenyl diphosphate + Undecaprenyl diphosphate + H+ | periplasm | - | wbbH [b2035] and wzzB [b2027] | -
O16 antigen polymerase (periplasm) | (O16 antigen)x3 undecaprenyl diphosphate + O16 antigen undecaprenyl diphosphate → Undecaprenyl diphosphate + H+ + (O16 antigen)x4 undecaprenyl diphosphate | periplasm | - | wbbH [b2035] and wzzB [b2027] | -
Sedoheptulose 7-phosphate isomerase | Sedoheptulose 7-phosphate → D-Glycero-D-manno-heptose 7-phosphate | cytosol | 5.3.1.28 | gmhA [b0222] | -
D-glycero-D-manno-heptose 7-phosphate kinase | ATP + D-Glycero-D-manno-heptose 7-phosphate → D-Glycero-D-manno-heptose 1,7-bisphosphate + H+ + ADP | cytosol | - | hldE [b3052] | -
D-glycero-D-manno-heptose 1,7-bisphosphate phosphatase | H2O + D-Glycero-D-manno-heptose 1,7-bisphosphate → D-Glycero-D-manno-heptose 1-phosphate + Phosphate | cytosol | - | gmhB [b0200] | -
D-glycero-D-manno-hepose 1-phosphate adenyltransferase | D-Glycero-D-manno-heptose 1-phosphate + ATP + H+ → Diphosphate + ADP-D-glycero-D-manno-heptose | cytosol | 2.7.7.70 | hldE [b3052] | -
ADP-D-glycero-D-manno-heptose epimerase | ADP-D-glycero-D-manno-heptose → ADP-L-glycero-D-manno-heptose | cytosol | 5.1.3.20 | rfaD [b3619] | -
UDP-glucuronate C-4'' decarboxylase | NAD+ + UDP-D-glucuronate → CO2 + UDP-4-keto-pyranose + NADH | cytosol | 1.1.1.305 | arnA [b2255] | -
UDP-4''-ketopentose:UDP-4-amino-4-deoxy-L-arabinose aminotransferase | L-Glutamate + UDP-4-keto-pyranose ⇌ 2-Oxoglutarate + Uridine 5''-diphospho-{beta}-4-deoxy-4-amino-L-arabinose | cytosol | 2.6.1.87 | arnB [b2253] | -
UDP-L-Ara4N formyltransferase | 10-Formyltetrahydrofolate + Uridine 5''-diphospho-{beta}-4-deoxy-4-amino-L-arabinose → Uridine 5''-diphospho-{beta}-4-deoxy-4-formamido-L-arabinose + H+ + 5,6,7,8-Tetrahydrofolate | cytosol | 2.1.2.13 | arnA [b2255] | -

Subsystem: Lipopolysaccharide Biosynthesis / Recycling